L-glutamate biosynthesis I in an organism or community that the file does not name
Subsystem of GCA_001314995.1 (dienerlab/2026_strain_course), a genome-scale metabolic model of an organism or community that the file does not name. It holds 5 reactions and 8 genes.

- H2O + L-Glutamine => L-Glutamate + NH3 in the cytosol. L-Glutamine amidohydrolase (EC 3.5.1.38, 3.5.1.1), encoded by CP012938_1_1389 or CP012938_1_2343.
- H2O + NADP + L-Glutamate <=> H+ + NADPH + 2-Oxoglutarate + NH3 in the cytosol. L-Glutamate:NADP+ oxidoreductase (deaminating) (EC 1.4.1.3, 1.4.1.4), encoded by (CP012938_1_1175 and (CP012938_1_1176 or CP012938_1_4466)) or CP012938_1_1989 or CP012938_1_2010.
- H2O + L-Asparagine => NH3 + L-Aspartate in the cytosol. L-Asparagine amidohydrolase (EC 3.5.1.38, 3.5.1.1), encoded by CP012938_1_1389 or CP012938_1_2343.
- L-Aspartate => NH3 + Fumarate in the cytosol. L-Aspartate ammonia-lyase (EC 4.3.1.1), encoded by CP012938_1_1389 or CP012938_1_2343 or CP012938_1_2768.
- H2O + D-Glutamine => NH3 + D-Glutamate in the cytosol. D-Glutamine amidohydrolase (EC 3.5.1.38, 3.5.1.1), encoded by CP012938_1_1389 or CP012938_1_2343.